One subsystem of KBase model GCF_000020685.1, a genome-scale metabolic model of Deinococcus deserti VCD115: 10 reactions and 11 genes.
The model file names no subsystems; reactions are grouped by the subsystem or pathway that their identifiers have in BiGG, VMH, KEGG or MetaCyc, so a group may be only a fragment of its pathway.

1. phosphate:oxaloacetate carboxy-lyase (adding phosphate;phosphoenolpyruvate-forming), EC 4.1.1.31
   Phosphate + Oxaloacetate + H+ <=> H2O + CO2 + Phosphoenolpyruvate  (cytosol)
   Genes: DEIDE_RS05090

2. (S)-lactaldehyde:NAD+ oxidoreductase, EC 1.2.1.-, 1.2.1.21, 1.2.1.22
   H2O + NAD + L-Lactaldehyde <=> NADH + 2 H+ + L-Lactate  (cytosol)
   Genes: DEIDE_RS17000

3. (S)-Lactate:ferricytochrome-c 2-oxidoreductase, EC 1.1.2.3
   2 Cytochrome c3+ + L-Lactate <=> Pyruvate + 2 H+ + 2 Cytochrome c2+  (cytosol)
   Genes: DEIDE_RS12750

4. ATP:pyruvate,water phosphotransferase, EC 2.7.9.2
   H2O + ATP + Pyruvate => Phosphate + AMP + Phosphoenolpyruvate + 3 H+  (cytosol)
   Genes: DEIDE_RS09805

5. Acetyl phosphate phosphohydrolase, EC 3.6.1.7
   H2O + Acetylphosphate => Phosphate + Acetate + H+  (cytosol)
   Genes: DEIDE_RS09285

6. Na(+)-transporting ATPase, EC 3.6.3.7, 7.2.2.1, 7.2.2.3
   H2O [cytosol] + ATP [cytosol] + Na+ [cytosol] => ADP [cytosol] + Phosphate [cytosol] + H+ [cytosol] + Na+ [extracellular space]
   Genes: DEIDE_RS08710 and DEIDE_RS08705

7. (R)-S-Lactoylglutathione hydrolase, EC 3.1.2.6
   H2O + (R)-S-Lactoylglutathione => GSH + H+ + D-Lactate  (cytosol)
   Genes: DEIDE_RS12445

8. (R)-S-Lactoylglutathione methylglyoxal-lyase (isomerizing), EC 4.4.1.5
   (R)-S-Lactoylglutathione <=> GSH + 2-Oxopropanal  (cytosol)
   Genes: DEIDE_RS11475

9. acetyl-CoA:glyoxylate C-acetyltransferase (thioester-hydrolysing, carboxymethyl-forming), EC 2.3.3.9, 4.1.3.2
   H2O + Acetyl-CoA + Glyoxalate => CoA + H+ + L-Malate  (cytosol)
   Genes: DEIDE_RS06915

10. (S)-malate:NAD+ oxidoreductase (decarboxylating), EC 1.1.1.38, 1.1.1.39
   NAD + L-Malate => NADH + CO2 + Pyruvate  (cytosol)
   Genes: DEIDE_RS11550

Genes: DEIDE_RS09805, DEIDE_RS05090, DEIDE_RS12750, DEIDE_RS17000, DEIDE_RS11550, DEIDE_RS09285, DEIDE_RS08710, DEIDE_RS08705, DEIDE_RS12445, DEIDE_RS06915, DEIDE_RS11475

Subsystem: Pyruvate metabolism